One subsystem of Phenylobacterium-zucineum (paromita98/RECONSTRUCTION-OF-GENOME-SCALE-METABOLIC-MODEL), a genome-scale metabolic model of Phenylobacterium zucineum: 5 reactions and 8 genes.

1. D-Xylonolactone lactonohydrolase, EC 3.1.1.68
   H2O + D-Xylonolactone => H+ + D-Xylonate  (cytosol)
   Genes: NC_011144_1_2825348_2824491

2. D-Xylono-1,4-lactone lactonohydrolase, EC 3.1.1.68
   H2O + D-Xylono-1,4-lactone <=> H+ + D-Xylonate  (cytosol)
   Genes: NC_011144_1_2825348_2824491

3. D-Xylonate hydro-lyase, EC 4.2.1.82
   D-Xylonate => H2O + 2-Dehydro-3-deoxy-D-xylonate  (cytosol)
   Genes: NC_011144_1_2209947_2208301

4. 2-dehydro-3-deoxy-D-arabinonate hydro-lyase (2,5-dioxopentanoate-forming), EC 4.2.1.141
   2-Dehydro-3-deoxy-D-xylonate => H2O + 2,5-Dioxopentanoate  (cytosol)
   Genes: NC_011144_1_2828639_2827569

5. 2,5-dioxopentanoate:NADP+ 5-oxidoreductase, EC 1.2.1.3, 1.1.1.70
   H2O + NADP + 2,5-Dioxopentanoate <=> 2 H+ + 2-Oxoglutarate + NADPH  (cytosol)
   Genes: NC_011144_1_1133377_1131989 or NC_011144_1_1842043_1843404 or NC_011144_1_2233759_2232326 or NC_011144_1_2827533_2826115 or NC_011144_1_3263137_3261725

Genes: NC_011144_1_1133377_1131989, NC_011144_1_1842043_1843404, NC_011144_1_2233759_2232326, NC_011144_1_2827533_2826115, NC_011144_1_3263137_3261725, NC_011144_1_2825348_2824491, NC_011144_1_2209947_2208301, NC_011144_1_2828639_2827569

Subsystem: D-xylose degradation III